Reactions with no subsystem in Lacticaseibacillus casei CRF28 (part 2 of 2)
Subsystem of Lactobacillus casei CRF28 (Tjmoutinho/Lactobacillus), a genome-scale metabolic model of Lacticaseibacillus casei CRF28. It holds 287 reactions and 233 genes.

- Neu5Ac + LacCer ⇌ H2O + GM3 in the cytosol. rxn06394 (EC 3.2.1.18), encoded by 1051654_._3_._peg_._337 or 1051654_._3_._peg_._587 or 1051654_._3_._peg_._588.
- H2O + GT1b ⇌ Neu5Ac + GD1b in the cytosol. rxn03467 (EC 3.2.1.18), encoded by 1051654_._3_._peg_._337 or 1051654_._3_._peg_._587 or 1051654_._3_._peg_._588.
- Neu5Ac + GM1 ⇌ H2O + GD1a in the cytosol. rxn06760 (EC 3.2.1.18), encoded by 1051654_._3_._peg_._337 or 1051654_._3_._peg_._587 or 1051654_._3_._peg_._588.
- CMP-N-acetylneuraminate + GD1a ⇌ CMP + H+ + GT1b in the cytosol. rxn03185 (EC 2.4.99.8), encoded by 1051654_._3_._peg_._1584.
- CMP-N-acetylneuraminate + GM1 ⇌ CMP + H+ + GD1b in the cytosol. rxn06759 (EC 2.4.99.8), encoded by 1051654_._3_._peg_._1584.
- ATP + Nucleoside phosphate ⇌ ADP + NDP in the cytosol. ATP:nucleoside-phosphate phosphotransferase (EC 2.7.4.4), encoded by 1051654_._3_._peg_._1576.
- 24 ATP + 24 D-Alanine + Myristoyllipoteichoic acid (n=24), linked, unsubstituted → 24 PPi + 24 AMP + 50 H+ + Myristoyllipoteichoic acid (n=24), linked, D-alanine substituted in the cytosol. myristoyl-lipoteichoic acid synthesis (n=24), unlinked, D-alanine substituted, encoded by 1051654_._3_._peg_._689.
- ATP + 1,2-Diacyl-sn-glycerol ditetradec-7-enoyl ⇌ ADP + 1,2-ditetradec-7-enoyl-sn-glycerol 3-phosphate in the cytosol. diacylglycerol kinase (n-C14:1) (EC 2.7.1.107), encoded by 1051654_._3_._peg_._1439.
- H2S2O3 + O-Acetyl-L-serine + trdrd → Acetate + H+ + Sulfite + L-Cysteine + trdox in the cytosol. O3-acetyl-L-serine:thiosulfate 2-amino-2-carboxyethyltransferase (reducing, L-cysteine-forming) (EC 2.5.1.47, 2.5.1.49), encoded by 1051654_._3_._peg_._371.
- Citrate ⇌ Acetate + Oxaloacetate in the cytosol. citrate oxaloacetate-lyase (forming acetate from the pro-S carboxymethyl group of citrate) (EC 4.1.3.6), encoded by 1051654_._3_._peg_._1953 or 1051654_._3_._peg_._1952 or 1051654_._3_._peg_._1954.
- NAD + (R)-Mandelate ⇌ NADH + H+ + Benzoylformate in the cytosol. rxn02687 (EC 1.1.1.379, 1.2.1.-), encoded by 1051654_._3_._peg_._54.
- Malonyl-acyl-carrierprotein- + 4-methyl-pentanoyl-ACP → CO2 + ACP + 6-methyl-3-oxo-heptanoyl-ACP in the cytosol. 4-methyl-pentanoyl-ACP:malonyl-[acyl-carrier-protein] C-acyltransferase (decarboxylating) (EC 2.3.1.0), encoded by 1051654_._3_._peg_._2274 and 1051654_._3_._peg_._2279.
- ATP + Volemulose ⇌ ADP + Sedoheptulose 1-phosphate in the cytosol. ATP:sedoheptulose 1-phosphotransferase (EC 2.7.1.3), encoded by 1051654_._3_._peg_._2099.
- NADH + 2 H+ + Riboflavin ⇌ NAD + Reduced riboflavin in the cytosol. reduced-riboflavin:NAD+ oxidoreductase (EC 1.5.1.30, 1.5.1.41), encoded by 1051654_._3_._peg_._1587.
- H+ + ALCTT → CO2 + ACTN in the cytosol. 2-Acetolactate carboxy-lyase (EC 4.1.1.5), encoded by 1051654_._3_._peg_._1932.
- NAD + TTP ⇌ NADP + H+ + dTDP in the cytosol. NAD kinase (dTTP) (EC 2.7.1.23), encoded by 1051654_._3_._peg_._772.
- H2O + gly-pro-L → Glycine + L-Proline in the cytosol. methionyl aminopeptidase, encoded by 1051654_._3_._peg_._1030 or (1051654_._3_._peg_._1595 or 1051654_._3_._peg_._182).
- ATP + CoA + fa4 → PPi + AMP + fa4coa in the cytosol. FACOAL150(anteiso) (EC 6.2.1.3), encoded by 1051654_._3_._peg_._2578.
- L-Lactate + Ubiquinone-8 → Pyruvate + Ubiquinol-8 in the cytosol. lactate oxidation (EC 1.1.2.3), encoded by 1051654_._3_._peg_._1230 or 1051654_._3_._peg_._2670 or 1051654_._3_._peg_._2728 or 1051654_._3_._peg_._508.
- TPP + ALCTT ⇌ Pyruvate + 2-Hydroxyethyl-ThPP in the cytosol. 2-Acetolactate pyruvate-lyase (carboxylating) (EC 2.2.1.6), encoded by 1051654_._3_._peg_._1933.
- Malonyl-acyl-carrierprotein- + 6-methyl-heptanoyl-ACP → CO2 + ACP + 8-methyl-3-oxo-nonanoyl-ACP in the cytosol. 6-methyl-heptanoyl-ACP:malonyl-[acyl-carrier-protein] C-acyltransferase (decarboxylating) (EC 2.3.1.0), encoded by 1051654_._3_._peg_._2274 and 1051654_._3_._peg_._2279.
- ATP + 1,2-Diisopentadecanoyl-sn-glycerol ⇌ ADP + 1,2-diisopentadecanoyl-sn-glycerol 3-phosphate in the cytosol. isopentadecanoyl-Diacylglycerol kinase (EC 2.7.1.107), encoded by 1051654_._3_._peg_._1439.
- H2O + H+ + Biuret ⇌ CO2 + NH3 + Urea in the cytosol. Biuret amidohydrolase (EC 3.5.1.84), encoded by 1051654_._3_._peg_._1224.
- D-Ribose ⇌ D-Ribulose in the cytosol. D-ribose aldose-ketose-isomerase (EC 5.3.1.20), encoded by 1051654_._3_._peg_._32.
- ATP + 1,2-Diacyl-sn-glycerol dioctadec-11-enoyl ⇌ ADP + 1,2-dioctadec-11-enoyl-sn-glycerol 3-phosphate in the cytosol. diacylglycerol kinase (n-C18:1) (EC 2.7.1.107), encoded by 1051654_._3_._peg_._1439.
- ATP + 1,2-Diacyl-sn-glycerol dihexadecanoyl ⇌ ADP + 1,2-dihexadecanoyl-sn-glycerol 3-phosphate in the cytosol. diacylglycerol kinase (n-C16:0) (EC 2.7.1.107), encoded by 1051654_._3_._peg_._1439.
- 24 ATP + 24 D-Alanine + Isopentadecanoyllipoteichoic acid (n=24), linked, unsubstituted → 24 PPi + 24 AMP + 48 H+ + Isopentadecanoyllipoteichoic acid (n=24), linked, D-alanine substituted in the cytosol. isopentadecanoyl-lipoteichoic acid synthesis (n=24), unlinked, D-alanine substituted, encoded by 1051654_._3_._peg_._689.
- ATP + NH3 + Undecaprenyl-diphospho-N-acetylmuramoyl-(N-acetylglucosamine)-L-alanyl-D-glutamyl-L-lysyl-D-alanyl-D-alanine → ADP + Phosphate + H+ + Undecaprenyl-diphospho-N-acetylmuramoyl-(N-acetylglucosamine)-L-alanyl-D-glutaminyl-L-lysyl-D-alanyl-D-alanine in the cytosol. Undecaprenyl-diphospho-N-acetylmuramoyl-(N-acetylglucosamine)- (EC 6.3.1.2), encoded by 1051654_._3_._peg_._1604.
- H+ + dATP + GMP ⇌ GDP + dADP in the cytosol. guanylate kinase (GMP:dATP), encoded by 1051654_._3_._peg_._1576.
- NAD + 5beta-Cholestane-3alpha,7alpha,26-triol ⇌ NADH + H+ + 3alpha,7alpha-Dihydroxy-5beta-cholestan-26-al in the cytosol. rxn03282 (EC 1.1.1.1), encoded by 1051654_._3_._peg_._1814 or 1051654_._3_._peg_._665.
- H2O + Brachiose → 2 D-Glucose in the cytosol. Isomaltose 6-alpha-D-glucanohydrolase (EC 3.2.1.10), encoded by 1051654_._3_._peg_._2813 or 1051654_._3_._peg_._2814 or 1051654_._3_._peg_._857.
- → RNA transcription in the cytosol. RNA transcription, encoded by 1051654_._3_._peg_._1429 and 1051654_._3_._peg_._1517 and 1051654_._3_._peg_._1551 and 1051654_._3_._peg_._2603 and 1051654_._3_._peg_._2637 and 1051654_._3_._peg_._2638 and 1051654_._3_._peg_._2995 and 1051654_._3_._peg_._2996 and 1051654_._3_._peg_._3122.
- H2O + N-Methylhexanamide ⇌ Methanamine + Hexanoate in the cytosol. N-Methylhexanamide amidohydrolase (EC 3.5.1.39), encoded by 1051654_._3_._peg_._791.
- ATP + Protein tyrosine ⇌ ADP + Protein tyrosine phosphate in the cytosol. ATP:[protein]-L-tyrosine O-phosphotransferase (receptor-type) (EC 2.7.10.1, 2.7.10.2, 2.7.12.1), encoded by 1051654_._3_._peg_._1343.
- alpha-D-Hexose 1-phosphate ⇌ alpha-D-Hexose 6-phosphate in the cytosol. alpha-D-Hexose 1-phosphate 1,6-phosphomutase (EC 5.4.2.2), encoded by 1051654_._3_._peg_._860.
- 24 ATP + 24 D-Alanine + Isotetradecanoyllipoteichoic acid (n=24), linked, unsubstituted → 24 PPi + 24 AMP + 48 H+ + Isotetradecanoyllipoteichoic acid (n=24), linked, D-alanine substituted in the cytosol. isotetradecanoyl-lipoteichoic acid synthesis (n=24), unlinked, D-alanine substituted, encoded by 1051654_._3_._peg_._689.
- H2O + Ala-Leu → L-Alanine + L-Leucine in the cytosol. aminopeptidase (EC 3.4.13.18), encoded by 1051654_._3_._peg_._1030 or (1051654_._3_._peg_._1595 or 1051654_._3_._peg_._182).
- NAD + Secondary alcohol ⇌ NADH + H+ + Ketone in the cytosol. Secondary_alcohol:NAD+ oxidoreductase (EC 1.1.1.1), encoded by 1051654_._3_._peg_._1814 or 1051654_._3_._peg_._665.
- 24 UDP-glucose + Myristoyllipoteichoic acid (n=24), linked, unsubstituted ⇌ 24 UDP + Myristoyllipoteichoic acid (n=24), linked, glucose substituted in the cytosol. myristoyl-lipoteichoic acid synthesis (n=24), linked, glucose substituted (EC 2.4.1.52), encoded by 1051654_._3_._peg_._1476 or 1051654_._3_._peg_._1477 or 1051654_._3_._peg_._1478 or 1051654_._3_._peg_._760 or 1051654_._3_._peg_._761.
- ATP + CoA + fa12 → PPi + AMP + fa12coa in the cytosol. FACOAL170(anteiso) (EC 6.2.1.3), encoded by 1051654_._3_._peg_._2578.
- → Protein biosynthesis in the cytosol. Protein biosynthesis, encoded by (1051654_._3_._peg_._2547 or 1051654_._3_._peg_._779) and (1051654_._3_._peg_._2662 or 1051654_._3_._peg_._2663) and (1051654_._3_._peg_._673 or 1051654_._3_._peg_._674) and 1051654_._3_._peg_._1159 and 1051654_._3_._peg_._1167 and 1051654_._3_._peg_._1198 and 1051654_._3_._peg_._1244 and 1051654_._3_._peg_._1245 and 1051654_._3_._peg_._1276 and 1051654_._3_._peg_._1410 and 1051654_._3_._peg_._1431 and 1051654_._3_._peg_._1432 and 1051654_._3_._peg_._1444 and 1051654_._3_._peg_._1449 and 1051654_._3_._peg_._1450 and 1051654_._3_._peg_._1527 and 1051654_._3_._peg_._1541 and 1051654_._3_._peg_._1545 and 1051654_._3_._peg_._1562 and 1051654_._3_._peg_._1571 and 1051654_._3_._peg_._1596 and 1051654_._3_._peg_._1598 and 1051654_._3_._peg_._1623 and 1051654_._3_._peg_._1624 and 1051654_._3_._peg_._1648 and 1051654_._3_._peg_._1649 and 1051654_._3_._peg_._1654 and 1051654_._3_._peg_._1685 and 1051654_._3_._peg_._1925 and 1051654_._3_._peg_._1939 and 1051654_._3_._peg_._2185 and 1051654_._3_._peg_._2395 and 1051654_._3_._peg_._2402 and 1051654_._3_._peg_._2439 and 1051654_._3_._peg_._2444 and 1051654_._3_._peg_._2588 and 1051654_._3_._peg_._2589 and 1051654_._3_._peg_._2602 and 1051654_._3_._peg_._2604 and 1051654_._3_._peg_._2605 and 1051654_._3_._peg_._2609 and 1051654_._3_._peg_._2610 and 1051654_._3_._peg_._2611 and 1051654_._3_._peg_._2612 and 1051654_._3_._peg_._2613 and 1051654_._3_._peg_._2614 and 1051654_._3_._peg_._2615 and 1051654_._3_._peg_._2616 and 1051654_._3_._peg_._2617 and 1051654_._3_._peg_._2618 and 1051654_._3_._peg_._2619 and 1051654_._3_._peg_._2620 and 1051654_._3_._peg_._2621 and 1051654_._3_._peg_._2622 and 1051654_._3_._peg_._2623 and 1051654_._3_._peg_._2624 and 1051654_._3_._peg_._2625 and 1051654_._3_._peg_._2626 and 1051654_._3_._peg_._2627 and 1051654_._3_._peg_._2628 and 1051654_._3_._peg_._2633 and 1051654_._3_._peg_._2634 and 1051654_._3_._peg_._2652 and 1051654_._3_._peg_._2691 and 1051654_._3_._peg_._2724 and 1051654_._3_._peg_._2748 and 1051654_._3_._peg_._3123 and 1051654_._3_._peg_._63 and 1051654_._3_._peg_._752 and 1051654_._3_._peg_._883 and 1051654_._3_._peg_._885 and 1051654_._3_._peg_._995 and 1051654_._3_._peg_._996 and 1051654_._3_._peg_._997.
- NAD + D-mannitol-1-phosphate ⇌ NADH + H+ + D-fructose-6-phosphate in the cytosol. D-Mannitol-1-phosphate:NAD+ 5-oxidoreductase (EC 1.1.1.17), encoded by (1051654_._3_._peg_._262 or 1051654_._3_._peg_._3092) or (1051654_._3_._peg_._262 or 1051654_._3_._peg_._3092).
- ITP + D-fructose-6-phosphate ⇌ H+ + IDP + D-fructose-1,6-bisphosphate in the cytosol. ITP:D-fructose-6-phosphate 1-phosphotransferase (EC 2.7.1.11), encoded by 1051654_._3_._peg_._1120.
- UTP + D-fructose-6-phosphate ⇌ UDP + H+ + D-fructose-1,6-bisphosphate in the cytosol. UTP:D-fructose-6-phosphate 1-phosphotransferase (EC 2.7.1.11), encoded by 1051654_._3_._peg_._1120.
- ADP + D-fructose-6-phosphate ⇌ AMP + 2 H+ + D-fructose-1,6-bisphosphate in the cytosol. ADP:D-fructose-6-phosphate 1-phosphotransferase (EC 2.7.1.146), encoded by 1051654_._3_._peg_._216.
- CTP + D-fructose-6-phosphate ⇌ H+ + CDP + D-fructose-1,6-bisphosphate in the cytosol. CTP:D-fructose-6-phosphate 1-phosphotransferase (EC 2.7.1.11), encoded by 1051654_._3_._peg_._1120.
- D-mannose-6-phosphate ⇌ D-fructose-6-phosphate in the cytosol. D-mannose-6-phosphate aldose-ketose-isomerase (EC 5.3.1.8), encoded by 1051654_._3_._peg_._171.
- D-glucose-6-phosphate ⇌ D-fructose-6-phosphate in the cytosol. D-glucose-6-phosphate aldose-ketose-isomerase (EC 5.3.1.9), encoded by 1051654_._3_._peg_._1039 or 1051654_._3_._peg_._2063.
- Malonyl-acyl-carrierprotein- + 12-methyl-tridecanoyl-ACP → CO2 + ACP + 14-methyl-3-oxo-pentadecanoyl-ACP in the cytosol. 12-methyl-tridecanoyl-ACP:malonyl-[acyl-carrier-protein] C-acyltransferase (decarboxylating) (EC 2.3.1.0), encoded by 1051654_._3_._peg_._2274 and 1051654_._3_._peg_._2279.
- ATP + 1,2-Diisohexadecanoyl-sn-glycerol ⇌ ADP + 1,2-diisohexadecanoyl-sn-glycerol 3-phosphate in the cytosol. isohexadecanoyl-Diacylglycerol kinase (EC 2.7.1.107), encoded by 1051654_._3_._peg_._1439.
- 24 ATP + 24 D-Alanine + Palmitoyllipoteichoic acid (n=24), linked, unsubstituted → 24 PPi + 24 AMP + 48 H+ + Palmitoyllipoteichoic acid (n=24), linked, D-alanine substituted in the cytosol. palmitoyl-lipoteichoic acid synthesis (n=24), unlinked, D-alanine substituted, encoded by 1051654_._3_._peg_._689.
- 24 ATP + 24 D-Alanine + Isohexadecanoyllipoteichoic acid (n=24), linked, unsubstituted → 24 PPi + 24 AMP + 48 H+ + Isohexadecanoyllipoteichoic acid (n=24), linked, D-alanine substituted in the cytosol. isohexadecanoyl-lipoteichoic acid synthesis (n=24), unlinked, D-alanine substituted, encoded by 1051654_._3_._peg_._689.
- ATP + CoA + hexadecenoate → PPi + AMP + Hexadecenoyl-CoA in the cytosol. fatty-acid--CoA ligase (hexadecenoate), peroxisomal, encoded by 1051654_._3_._peg_._2578.
- 5 H2O + Dextrin → 6 D-Glucose in the cytosol. Maltodextrin glucosidase (dextrin), encoded by 1051654_._3_._peg_._2813 or 1051654_._3_._peg_._2814 or 1051654_._3_._peg_._857.
- 24 UDP-glucose + Anteisopentadecanoyllipoteichoic acid (n=24), linked, unsubstituted ⇌ 24 UDP + Anteisopentadecanoyllipoteichoic acid (n=24), linked, glucose substituted in the cytosol. anteisopentadecanoyl-lipoteichoic acid synthesis (n=24), linked, glucose substituted (EC 2.4.1.52), encoded by 1051654_._3_._peg_._1476 or 1051654_._3_._peg_._1477 or 1051654_._3_._peg_._1478 or 1051654_._3_._peg_._760 or 1051654_._3_._peg_._761.
- UDP-glucosamine ⇌ UDP-galactosamine in the cytosol. UDPglucosamine 4-epimerase (EC 5.1.3.16), encoded by 1051654_._3_._peg_._2142 or 1051654_._3_._peg_._552.
- H2O + Arbutin-6P ⇌ D-glucose-6-phosphate + Quinol in the cytosol. Arbutin 6-phosphate glucohydrolase (EC 3.2.1.86), encoded by 1051654_._3_._peg_._1875 or 1051654_._3_._peg_._2088 or 1051654_._3_._peg_._2353 or 1051654_._3_._peg_._2798 or 1051654_._3_._peg_._2879 or 1051654_._3_._peg_._2880 or 1051654_._3_._peg_._3105 or 1051654_._3_._peg_._337.
- H2O + Salicin-6P → D-glucose-6-phosphate + Saligenin in the cytosol. 6-phospho-beta-glucosidase, encoded by 1051654_._3_._peg_._1875 or 1051654_._3_._peg_._2088 or 1051654_._3_._peg_._2353 or 1051654_._3_._peg_._2798 or 1051654_._3_._peg_._2879 or 1051654_._3_._peg_._2880 or 1051654_._3_._peg_._3105 or 1051654_._3_._peg_._337.
- ATP + Phycite ⇌ ADP + D-Erythritol 4-phosphate in the cytosol. ATP:erythritol 4-phosphotransferase (EC 2.7.1.27), encoded by 1051654_._3_._peg_._2788 or 1051654_._3_._peg_._545.
- hexadecanoyl-acp + Malonyl-acyl-carrierprotein- → CO2 + ACP + 3-Oxooctodecanoyl-ACP in the cytosol. 3-Oxooctodecanoyl-ACP:malonyl-[acyl-carrier-protein] C-acyltransferase (decarboxylating) (EC 2.3.1.0), encoded by 1051654_._3_._peg_._2274 and 1051654_._3_._peg_._2279.
- H2O + 5-Hydroxyisourate → CO2 + H+ + (R)-Allantoin in the cytosol. rxn04132, no gene assigned.
- L-Lactate + Menaquinone 8 → Pyruvate + Menaquinol 8 in the cytosol. L-Lactate dehydrogenase (menaquinone) (EC 1.1.2.3), encoded by 1051654_._3_._peg_._1230 or 1051654_._3_._peg_._2670 or 1051654_._3_._peg_._2728 or 1051654_._3_._peg_._508.
- ATP + Viomycin ⇌ ADP + H+ + O-Phosphoviomycin in the cytosol. ATP:viomycin O-phosphotransferase (EC 2.7.1.103), encoded by 1051654_._3_._peg_._1439.
- ATP + 1,2-Dianteisopentadecanoyl-sn-glycerol ⇌ ADP + 1,2-dianteisopentadecanoyl-sn-glycerol 3-phosphate in the cytosol. anteisopentadecanoyl-Diacylglycerol kinase (EC 2.7.1.107), encoded by 1051654_._3_._peg_._1439.
- 24 ATP + 24 D-Alanine + Anteisopentadecanoyllipoteichoic acid (n=24), linked, unsubstituted → 24 PPi + 24 AMP + 47 H+ + Anteisopentadecanoyllipoteichoic acid (n=24), linked, D-alanine substituted in the cytosol. anteisopentadecanoyl-lipoteichoic acid synthesis (n=24), unlinked, D-alanine substituted, encoded by 1051654_._3_._peg_._689.
- H2O + Se-Adenosylselenohomocysteine ⇌ Adenosine + Selenohomocysteine in the cytosol. Se-Adenosylselenohomocysteine hydrolase (EC 3.3.1.1), encoded by 1051654_._3_._peg_._2935.
- L-Serine + Selenohomocysteine ⇌ H2O + Selenocystathionine in the cytosol. L-Serine hydro-lyase (adding homocysteine) (EC 4.2.1.22), encoded by 1051654_._3_._peg_._3182.
- ATP + Protein histidine ⇌ ADP + H+ + Protein N-pros-phosphohistidine in the cytosol. ATP:protein-L-histidine N(pi)-phosphotransferase (EC 2.7.13.1), encoded by 1051654_._3_._peg_._131 or 1051654_._3_._peg_._2334.
- ATP + CoA + fa1 → PPi + AMP + fa1coa in the cytosol. FACOAL140(ISO) (EC 6.2.1.3), encoded by 1051654_._3_._peg_._2578.
- 24 UDP-glucose + Isotetradecanoyllipoteichoic acid (n=24), linked, unsubstituted ⇌ 24 UDP + Isotetradecanoyllipoteichoic acid (n=24), linked, glucose substituted in the cytosol. isotetradecanoyl-lipoteichoic acid synthesis (n=24), linked, glucose substituted (EC 2.4.1.52), encoded by 1051654_._3_._peg_._1476 or 1051654_._3_._peg_._1477 or 1051654_._3_._peg_._1478 or 1051654_._3_._peg_._760 or 1051654_._3_._peg_._761.
- CMP-N-acetylneuraminate + GM2 ⇌ CMP + H+ + GD2 in the cytosol. rxn06750 (EC 2.4.99.8), encoded by 1051654_._3_._peg_._1584.
- Isopentenyldiphosphate + pendp → PPi + H+ + all-trans-Hexaprenyl diphosphate in the cytosol. PPTT (EC 2.5.1.-, 2.5.1.33), encoded by (1051654_._3_._peg_._2332 or 1051654_._3_._peg_._2333 or 1051654_._3_._peg_._2423) or 1051654_._3_._peg_._2422.
- Isopentenyldiphosphate + all-trans-Hexaprenyl diphosphate → PPi + H+ + all-trans-Heptaprenyl diphosphate in the cytosol. trans-hexaprenyltranstransferase (EC 2.5.1.-, 2.5.1.30), encoded by (1051654_._3_._peg_._2332 or 1051654_._3_._peg_._2333 or 1051654_._3_._peg_._2423) and 1051654_._3_._peg_._2422.
- Isopentenyldiphosphate + all-trans-Heptaprenyl diphosphate → PPi + H+ + Farnesylfarnesylgeraniol in the cytosol. rxn12008 (EC 2.5.1.-), no gene assigned.
- Protein serine ⇌ [Protein]-D-serine in the cytosol. [Protein]-L-serine epimerase (EC 5.1.1.16), encoded by 1051654_._3_._peg_._692.
- ATP + CoA + fa11 → PPi + AMP + fa11coa in the cytosol. FACOAL170(ISO) (EC 6.2.1.3), encoded by 1051654_._3_._peg_._2578.
- CMP-N-acetylneuraminate + alpha-N-Acetylneuraminyl-2,3-beta-D-galactosyl-R ⇌ CMP + H+ + alpha-N-Acetylneuraminyl-2,8-alpha-N-acetylneuraminyl-2,3-beta-D- galactosyl-R in the cytosol. CMP-N-acetylneuraminate:alpha-N-acetylneuraminyl-2,3-beta-D-galactoside alpha-2,8-N-acetylneuraminyltransferase (EC 2.4.99.8), encoded by 1051654_._3_._peg_._1584.
- H2O + S-Methyl-3-phospho-1-thio-D-glycerate ⇌ Phosphate + H+ + S-Methyl-1-thio-D-glycerate in the cytosol. S-Methyl-3-phospho-1-thio-D-glycerate phosphohydrolase (EC 3.1.3.14), encoded by 1051654_._3_._peg_._645.
- 24 UDP-glucose + Isohexadecanoyllipoteichoic acid (n=24), linked, unsubstituted ⇌ 24 UDP + Isohexadecanoyllipoteichoic acid (n=24), linked, glucose substituted in the cytosol. isohexadecanoyl-lipoteichoic acid synthesis (n=24), linked, glucose substituted (EC 2.4.1.52), encoded by 1051654_._3_._peg_._1476 or 1051654_._3_._peg_._1477 or 1051654_._3_._peg_._1478 or 1051654_._3_._peg_._760 or 1051654_._3_._peg_._761.
- 3-Lysolecithin ⇌ 2-Lysolecithin in the cytosol. Lysolecithin 2,3-acylmutase (EC 5.4.1.1), encoded by 1051654_._3_._peg_._821 or 1051654_._3_._peg_._954.
- ATP + CoA + fa3 → PPi + AMP + fa3coa in the cytosol. FACOAL150(ISO) (EC 6.2.1.3), encoded by 1051654_._3_._peg_._2578.
- NADP + CoA + GSH ⇌ NADPH + CoA-glutathione in the cytosol. CoA,glutathione:NADP+ oxidoreductase (disulfide-forming) (EC 1.8.1.10), encoded by 1051654_._3_._peg_._112.
- NAD + Dihydrolipoamide ⇌ NADH + H+ + Lipoamide in the cytosol. Dihydrolipoamide:NAD+ oxidoreductase (EC 1.8.1.4), encoded by 1051654_._3_._peg_._1371 or 1051654_._3_._peg_._1229.
- 2-Oxoglutarate + H+ + Lipoamide ⇌ CO2 + S-Succinyldihydrolipoamide in the cytosol. 2-oxoglutarate:[dihydrolipoyllysine-residue succinyltransferase]-lipoyllysine 2-oxidoreductase (decarboxylating, acceptor-succinylating) (EC 1.2.4.2), encoded by 1051654_._3_._peg_._324.
- ATP + 1,2-Diacyl-sn-glycerol didodecanoyl ⇌ ADP + 1,2-didodecanoyl-sn-glycerol 3-phosphate in the cytosol. diacylglycerol kinase (n-C12:0) (EC 2.7.1.107), encoded by 1051654_._3_._peg_._1439.
- H2O + cellobiose 6-phoshate → D-Glucose + D-glucose-6-phosphate in the cytosol. 6-phospho-beta-D-glucosyl-(1->4)-D-glucose 6-phosphoglucohydrolase (EC 3.2.1.86), encoded by (1051654_._3_._peg_._1875 or 1051654_._3_._peg_._2088 or 1051654_._3_._peg_._2353 or 1051654_._3_._peg_._2798 or 1051654_._3_._peg_._2879 or 1051654_._3_._peg_._2880 or 1051654_._3_._peg_._3105 or 1051654_._3_._peg_._337) or (1051654_._3_._peg_._1875 or 1051654_._3_._peg_._2088 or 1051654_._3_._peg_._2353 or 1051654_._3_._peg_._2798 or 1051654_._3_._peg_._2879 or 1051654_._3_._peg_._2880 or 1051654_._3_._peg_._3105 or 1051654_._3_._peg_._337).
- ATP + NH3 + Undecaprenyl-diphospho-N-acetylmuramoyl--N-acetylglucosamine-L-ala-D-glu-meso-2-6-diaminopimeloyl-D-ala-D-ala → ADP + Phosphate + H+ + Undecaprenyl-diphospho-N-acetylmuramoyl-(N-acetylglucosamine)-L-alanyl-D-glutaminyl-meso-2,6-diaminopimeloyl-D-alanyl-D-alanine in the cytosol. Undecaprenyl-diphospho-N-acetylmuramoyl-(N-acetylglucosamine)- (EC 6.3.1.2), encoded by 1051654_._3_._peg_._1604.
- H2O + DKDI → H+ + DKH in the cytosol. rxn03931 (EC 3.7.1.-), encoded by 1051654_._3_._peg_._1724.
- ATP + DKH ⇌ ADP + H+ + DKHP in the cytosol. ATP:5-dehydro-2-deoxy-D-gluconate 6-phosphotransferase, encoded by 1051654_._3_._peg_._1725 and 1051654_._3_._peg_._1726.
- AMP + Triphosphate ⇌ ADP + PPi in the cytosol. adenylate kinase (Inorganic triphosphate), encoded by 1051654_._3_._peg_._2607.
- H2O + 5-Hydroxyisourate → CO2 + H+ + Allantoin in the cytosol. rxn04133, no gene assigned.
- Malonyl-acyl-carrierprotein- + 8-methyl-nonanoyl-ACP → CO2 + ACP + 10-methyl-3-oxo-undecanoyl-ACP in the cytosol. 8-methyl-nonanoyl-ACP:malonyl-[acyl-carrier-protein] C-acyltransferase (decarboxylating) (EC 2.3.1.0), encoded by 1051654_._3_._peg_._2274 and 1051654_._3_._peg_._2279.
- H2O2 + trdrd → 2 H2O + trdox in the cytosol. hydrogen peroxide reductase (thioredoxin) (EC 1.11.1.-), encoded by Thioredoxin or Thioredoxin.
- ATP + 1,2-Diisotetradecanoyl-sn-glycerol ⇌ ADP + 1,2-diisotetradecanoyl-sn-glycerol 3-phosphate in the cytosol. isotetradecanoyl-Diacylglycerol kinase (EC 2.7.1.107), encoded by 1051654_._3_._peg_._1439.
- S-Alkyl-L-cysteine S-oxide ⇌ Dehydroalanine + Alkyl sulfenate in the cytosol. S-Alkyl-L-cysteine S-oxide alkyl-sulfenate-lyase (EC 4.4.1.4), encoded by 1051654_._3_._peg_._763.
- ATP + CoA + octadecenoate → PPi + AMP + Octadecenoyl-CoA in the cytosol. fatty-acid--CoA ligase (octadecenoate), encoded by 1051654_._3_._peg_._2578.
- ATP + 1,2-Diacyl-sn-glycerol ditetradecanoyl ⇌ ADP + 1,2-ditetradecanoyl-sn-glycerol 3-phosphate in the cytosol. diacylglycerol kinase (n-C14:0) (EC 2.7.1.107), encoded by 1051654_._3_._peg_._1439.
- 2-Dehydropantoate ⇌ Formaldehyde + 3-Methyl-2-oxobutanoate in the cytosol. 2-dehydropantoate formaldehyde-lyase (3-methyl-2-oxobutanoate-forming) (EC 2.1.2.11, 4.1.2.12), encoded by 1051654_._3_._peg_._1844.
- NAD + Formaldehyde + Mycothiol ⇌ NADH + H+ + S-Formylmycothiol in the cytosol. formaldehyde:NAD+ oxidoreductase (mycothiol-formylating) (EC 1.2.1.-, 1.2.1.66), encoded by 1051654_._3_._peg_._54.
- Malonyl-acyl-carrierprotein- + 10-methyl-undecanoyl-ACP → CO2 + ACP + 12-methyl-3-oxo-tridecanoyl-ACP in the cytosol. 10-methyl-undecanoyl-ACP:malonyl-[acyl-carrier-protein] C-acyltransferase (decarboxylating) (EC 2.3.1.0), encoded by 1051654_._3_._peg_._2274 and 1051654_._3_._peg_._2279.
- NAD + 4-(Phosphonooxy)-threonine ⇌ NADH + CO2 + 3-Amino-2-oxopropyl phosphate in the cytosol. 4-(phosphonooxy)threonine:NAD oxidoreductase (EC 1.1.1.262), encoded by 1051654_._3_._peg_._2848.
- ATP + 1,2-Diacyl-sn-glycerol dihexadec-9-enoyl ⇌ ADP + 1,2-dihexadec-9-enoyl-sn-glycerol 3-phosphate in the cytosol. diacylglycerol kinase (n-C16:1) (EC 2.7.1.107), encoded by 1051654_._3_._peg_._1439.
- O2 + 2 2-Octaprenylphenol → 2 2-Octaprenyl-6-hydroxyphenol in the cytosol. 2-octaprenylphenol hydroxylase, no gene assigned.
- H+ + Glycerophosphoethanolamine + ocdca → H2O + 2-Acyl-sn-glycero-3-phosphoethanolamine (n-C18:0) in the cytosol. Lysophospholipase L2 (2-acylglycerophosphoethanolamine, n-C18:0) (EC 3.1.1.5), no gene assigned.
- H+ + ocdca + 2-Acyl-sn-glycero-3-phosphoethanolamine (n-C18:0) → H2O + phosphatidylethanolamine dioctadecanoyl in the cytosol. Phospholipase A1 (phosphatidylethanolamine, n-C18:0) (periplasm) (EC 3.1.1.32), no gene assigned.
- UDP-glucose + 1,2-Dianteisoheptadecanoyl-sn-glycerol → UDP + Monoglucosyl-1,2 dianteisoheptadecanoylglycerol in the cytosol. anteisoheptadecanoyl-UDP-glucosyltransferase (monoglucosyl), no gene assigned.
- UDP-glucose + Monoglucosyl-1,2 dianteisoheptadecanoylglycerol → UDP + Diglucosyl-1,2 dianteisoheptadecanoylglycerol in the cytosol. anteisoheptadecanoyl-UDP-glucosyltransferase (diglucosyl), no gene assigned.
- 24 CDPglycerol + Diglucosyl-1,2 dianteisoheptadecanoylglycerol → 24 CMP + 24 H+ + Anteisoheptadecanoyllipoteichoic acid (n=24), linked, unsubstituted in the cytosol. anteisoheptadecanoyl-lipoteichoic acid synthesis (n=24), linked, unsubstituted (EC 2.7.8.12), no gene assigned.
- 24 UDP-glucose + Anteisoheptadecanoyllipoteichoic acid (n=24), linked, unsubstituted ⇌ 24 UDP + Anteisoheptadecanoyllipoteichoic acid (n=24), linked, glucose substituted in the cytosol. anteisoheptadecanoyl-lipoteichoic acid synthesis (n=24), linked, glucose substituted (EC 2.4.1.52), encoded by 1051654_._3_._peg_._1476 or 1051654_._3_._peg_._1477 or 1051654_._3_._peg_._1478 or 1051654_._3_._peg_._760 or 1051654_._3_._peg_._761.
- 24 ATP + 24 D-Alanine + Anteisoheptadecanoyllipoteichoic acid (n=24), linked, unsubstituted → 24 PPi + 24 AMP + 48 H+ + Anteisoheptadecanoyllipoteichoic acid (n=24), linked, D-alanine substituted in the cytosol. anteisoheptadecanoyl-lipoteichoic acid synthesis (n=24), unlinked, D-alanine substituted, encoded by 1051654_._3_._peg_._689.
- 24 UDP-N-acetylglucosamine + Anteisoheptadecanoyllipoteichoic acid (n=24), linked, unsubstituted → 24 UDP + Anteisoheptadecanoyllipoteichoic acid (n=24), linked, N-acetyl-D-glucosamine in the cytosol. anteisoheptadecanoyl-lipoteichoic acid synthesis (n=24), linked, N-acetylglucosamine substituted (EC 2.7.8.-), no gene assigned.
- H2O + 30 UDP-glucose + 30 UDP-N-acetyl-D-galactosamine → 30 UDP + 30 H+ + 30 UMP + tcam in the cytosol. TECA4S, no gene assigned.
- UDP-glucose + 1,2-Diacyl-sn-glycerol dioctadecanoyl → UDP + Monoglucosyl-1,2 distearoylglycerol in the cytosol. stearoyl-UDP-glucosyltransferase (monoglucosyl), no gene assigned.
- UDP-glucose + Monoglucosyl-1,2 distearoylglycerol → UDP + Diglucosyl-1,2 distearoylglycerol in the cytosol. stearoyl-UDP-glucosyltransferase (diglucosyl), no gene assigned.
- 24 CDPglycerol + Diglucosyl-1,2 distearoylglycerol → 24 CMP + 24 H+ + Stearoyllipoteichoic acid (n=24), linked, unsubstituted in the cytosol. stearoyl-lipoteichoic acid synthesis (n=24), linked, unsubstituted (EC 2.7.8.12), no gene assigned.
- 24 UDP-glucose + Stearoyllipoteichoic acid (n=24), linked, unsubstituted ⇌ 24 UDP + Stearoyllipoteichoic acid (n=24), linked, glucose substituted in the cytosol. stearoyl-lipoteichoic acid synthesis (n=24), linked, glucose substituted (EC 2.4.1.52), encoded by 1051654_._3_._peg_._1476 or 1051654_._3_._peg_._1477 or 1051654_._3_._peg_._1478 or 1051654_._3_._peg_._760 or 1051654_._3_._peg_._761.
- 24 ATP + 24 D-Alanine + Stearoyllipoteichoic acid (n=24), linked, unsubstituted → 24 PPi + 24 AMP + 48 H+ + Stearoyllipoteichoic acid (n=24), linked, D-alanine substituted in the cytosol. stearoyl-lipoteichoic acid synthesis (n=24), unlinked, D-alanine substituted, encoded by 1051654_._3_._peg_._689.
- 24 UDP-N-acetylglucosamine + Stearoyllipoteichoic acid (n=24), linked, unsubstituted → 24 UDP + Stearoyllipoteichoic acid (n=24), linked, N-acetyl-D-glucosamine in the cytosol. stearoyl-lipoteichoic acid synthesis (n=24), linked, N-acetylglucosamine substituted (EC 2.7.8.-), no gene assigned.
- H2O + Adenosine 3-5-bisphosphate → Phosphate + AMP in the cytosol. Adenosine 3',5'-bisphosphate 3'-phosphohydrolase (EC 3.1.3.7), no gene assigned.
- O2 + 2-Octaprenyl-6-methoxyphenol → H2O + 2-Octaprenyl-6-methoxy-1,4-benzoquinone in the cytosol. 2-octaprenyl-6-methoxyphenol hydroxylase, no gene assigned.
- 6 H2O + 14 NADP + 8 CoA + 7 CO2 + Palmitate → 14 NADPH + Acetyl-CoA + 20 H+ + 7 Malonyl-CoA in the cytosol. b-ketoacyl synthetase (palmitate, n-C16:0), no gene assigned.
- Acetyl-CoA + Carboxybiotin-carboxyl-carrier protein → Malonyl-CoA + Holo-[carboxylase] in the cytosol. Acetyl-CoA:carbon-dioxide ligase (ADP-forming) (EC 6.4.1.2), encoded by 1051654_._3_._peg_._2269 and 1051654_._3_._peg_._2270.
- ATP + H2CO3 + Holo-[carboxylase] ⇌ ADP + Phosphate + H+ + Carboxybiotin-carboxyl-carrier protein in the cytosol. biotin-carboxyl-carrier-protein:carbon-dioxide ligase (ADP-forming) (EC 6.3.4.14), encoded by 1051654_._3_._peg_._2271 and 1051654_._3_._peg_._2273.
- Acetyl-CoA + Maltose → CoA + Acetyl-maltose in the cytosol. Acetyl-CoA:maltose O-acetyltransferase (EC 2.3.1.79), encoded by 1051654_._3_._peg_._2525.
- UDP-glucose + 1,2-Diisoheptadecanoyl-sn-glycerol → UDP + Monoglucosyl-1,2 diisoheptadecanoylglycerol in the cytosol. isoheptadecanoyl-UDP-glucosyltransferase (monoglucosyl), no gene assigned.
- UDP-glucose + Monoglucosyl-1,2 diisoheptadecanoylglycerol → UDP + Diglucosyl-1,2 diisoheptadecanoylglycerol in the cytosol. isoheptadecanoyl-UDP-glucosyltransferase (diglucosyl), no gene assigned.
- 24 CDPglycerol + Diglucosyl-1,2 diisoheptadecanoylglycerol → 24 CMP + 24 H+ + Isoheptadecanoyllipoteichoic acid (n=24), linked, unsubstituted in the cytosol. isoheptadecanoyl-lipoteichoic acid synthesis (n=24), linked, unsubstituted (EC 2.7.8.12), no gene assigned.
- 24 UDP-glucose + Isoheptadecanoyllipoteichoic acid (n=24), linked, unsubstituted ⇌ 24 UDP + Isoheptadecanoyllipoteichoic acid (n=24), linked, glucose substituted in the cytosol. isoheptadecanoyl-lipoteichoic acid synthesis (n=24), linked, glucose substituted (EC 2.4.1.52), encoded by 1051654_._3_._peg_._1476 or 1051654_._3_._peg_._1477 or 1051654_._3_._peg_._1478 or 1051654_._3_._peg_._760 or 1051654_._3_._peg_._761.
- 24 ATP + 24 D-Alanine + Isoheptadecanoyllipoteichoic acid (n=24), linked, unsubstituted → 24 PPi + 24 AMP + 48 H+ + Isoheptadecanoyllipoteichoic acid (n=24), linked, D-alanine substituted in the cytosol. isoheptadecanoyl-lipoteichoic acid synthesis (n=24), unlinked, D-alanine substituted, encoded by 1051654_._3_._peg_._689.
- 24 UDP-N-acetylglucosamine + Isoheptadecanoyllipoteichoic acid (n=24), linked, unsubstituted → 24 UDP + Isoheptadecanoyllipoteichoic acid (n=24), linked, N-acetyl-D-glucosamine in the cytosol. isoheptadecanoyl-lipoteichoic acid synthesis (n=24), linked, N-acetylglucosamine substituted (EC 2.7.8.-), no gene assigned.
- 45 CDPglycerol + N-Acetyl-beta-D-mannosaminyl-1,4-N-acetyl-D- glucosaminyldiphosphoundecaprenol → 45 CMP + 45 H+ + Prenol-45n teichoic acid in the cytosol. CDP-glycerol:poly(glycerophosphate) glycerophosphotransferase (EC 2.7.8.12), no gene assigned.
- 45 UDP-glucose + Prenol-45n teichoic acid ⇌ 45 UDP + Prenol-45n teichoic acid-glucose substituted in the cytosol. Poly(glycerol-phosphate) alpha-glucosyltransferase (EC 2.4.1.52), encoded by 1051654_._3_._peg_._1476 or 1051654_._3_._peg_._1477 or 1051654_._3_._peg_._1478 or 1051654_._3_._peg_._760 or 1051654_._3_._peg_._761.
- 45 ATP + 45 D-Alanine + Prenol-45n teichoic acid → 45 PPi + 45 AMP + 90 H+ + Prenol-45n teichoic acid-alanine substituted in the cytosol. D-alanine-poly(phosphoribitol) ligase (EC 6.1.1.13), encoded by 1051654_._3_._peg_._686 and 1051654_._3_._peg_._687 and 1051654_._3_._peg_._689.
- H+ + ocdca + Glycerophosphoglycerol → H2O + 1-Acyl-sn-glycero-3-phosphoglycerol octadecanoyl in the cytosol. Lysophospholipase L1 (2-acylglycerophosphoglycerol, n-C18:0) (periplasm) (EC 3.1.1.5), no gene assigned.
- H+ + ocdca + 1-Acyl-sn-glycero-3-phosphoglycerol octadecanoyl → H2O + Phosphatidylglycerol dioctadecanoyl in the cytosol. Phospholipase A2 (phosphatidylglycerol, n-C18:0) (periplasm) (EC 3.1.1.4), no gene assigned.
- 2 Phosphatidylglycerol dioctadecanoyl → Glycerol + Stearoylcardiolipin (B. subtilis) in the cytosol. stearoyl-cardiolipin synthase, no gene assigned.
- L-Serine + Homocysteine ⇌ H2O + Cystathionine in the cytosol. L-Serine hydro-lyase (adding homocysteine) (EC 4.2.1.22), encoded by 1051654_._3_._peg_._3182 or 1051654_._3_._peg_._3182.
- H2O + Cystathionine → NH3 + Pyruvate + Homocysteine in the cytosol. Cystathionine L-homocysteine-lyase (deaminating) (EC 4.4.1.8), encoded by 1051654_._3_._peg_._763.
- S-Adenosyl-L-methionine + Tetrahydropteroyltri-L-glutamate → S-Adenosyl-homocysteine + H+ + 5-Methyltetrahydropteroyltri-L-glutamate in the cytosol. Methyltransferase (EC 2.1.1.-), encoded by 1051654_._3_._peg_._497.
- S-Adenosyl-homocysteine + H+ + Menaquinone 7 → S-Adenosyl-L-methionine + 2dmmq7 in the cytosol. S-adenosylmethione:2-demthylmenaquinone methyltransferase (menaquinone 7), no gene assigned.
- NADH + CO2 + PPi + H+ + 2dmmq7 → NAD + 1-4-Dihydroxy-2-naphthoate + all-trans-Heptaprenyl diphosphate in the cytosol. 1,4-dihydroxy-2-naphthoate octaprenyltransferase, no gene assigned.
- ADPglucose + glycogen(n-1) ⇌ ADP + Glycogen in the cytosol. glycogen synthase (ADPGlc) (EC 2.4.1.21), encoded by 1051654_._3_._peg_._2194.
- Phosphate + Glycogen ⇌ Glucose-1-phosphate + glycogen(n-1) in the cytosol. 1,4-alpha-glucan-branching enzyme, encoded by 1051654_._3_._peg_._2192 or 1051654_._3_._peg_._2193.